A KEGG organism pathway
Organism: Nostoc sp. ATCC 53789 (Prokaryotes > Bacteria > Cyanobacteriota > Nostoc)
The steps and any description are KEGG's general ones. This genome's genes are matched to them by orthology.

Reactions
2,5-Dichloro-carboxymethylenebut-2-en-4-olide => 2,5-Dichloro-4-oxohex-2-enedioate. 2,5-Dichloro-carboxymethylenebut-2-en-4-olide + H2O <=> 2,5-Dichloro-4-oxohex-2-enedioate (R06835, EC 3.1.1.45). Catalysed by carboxymethylenebutenolidase: GJB62_03405, GJB62_14850, GJB62_26845, GJB62_27645, GJB62_28150.
Chloroacetic acid => Glycolate. Chloroacetic acid + H2O <=> Glycolate + Hydrochloric acid (R05287, EC 3.8.1.2). Catalysed by 2-haloacid dehalogenase: GJB62_15835.
cis-2-Chloro-4-carboxymethylenebut-2-en-1,4-olide => 2-Chloromaleylacetate. cis-2-Chloro-4-carboxymethylenebut-2-en-1,4-olide + H2O <=> 2-Chloromaleylacetate (R05511, EC 3.1.1.45). Catalysed by carboxymethylenebutenolidase: GJB62_03405, GJB62_14850, GJB62_26845, GJB62_27645, GJB62_28150.
trans-4-Carboxymethylenebut-2-en-4-olide => 2-Maleylacetate. trans-4-Carboxymethylenebut-2-en-4-olide + H2O <=> 2-Maleylacetate (R06838, EC 3.1.1.45). Catalysed by carboxymethylenebutenolidase: GJB62_03405, GJB62_14850, GJB62_26845, GJB62_27645, GJB62_28150.
cis-4-Carboxymethylenebut-2-en-4-olide => 2-Maleylacetate. cis-4-Carboxymethylenebut-2-en-4-olide + H2O <=> 2-Maleylacetate (R03893, EC 3.1.1.45). Catalysed by carboxymethylenebutenolidase: GJB62_03405, GJB62_14850, GJB62_26845, GJB62_27645, GJB62_28150.
Protoanemonin => cis-Acetylacrylate. Protoanemonin + H2O <=> cis-Acetylacrylate (R05510, EC 3.1.1.45). Catalysed by carboxymethylenebutenolidase: GJB62_03405, GJB62_14850, GJB62_26845, GJB62_27645, GJB62_28150.
2,3,5-Trichlorodienelactone => 2,3,5-Trichloromaleylacetate. 2,3,5-Trichlorodienelactone + H2O <=> 2,3,5-Trichloromaleylacetate (R09136, EC 3.1.1.45). Catalysed by carboxymethylenebutenolidase: GJB62_03405, GJB62_14850, GJB62_26845, GJB62_27645, GJB62_28150.

The pathway described above: Chlorocyclohexane and chlorobenzene degradation - Nostoc sp. ATCC 53789
KEGG pathway nost00361
Class: Metabolism > Xenobiotics biodegradation and metabolism
